One subsystem of AGORA2 Enterococcus faecalis ERV41, a genome-scale metabolic model of Enterococcus faecalis ERV41, version 2.01: 5 reactions and 12 genes.

1. CDP-3,6-dideoxy-D-glucose 2-epimerase
   CDP-3,6-dideoxy-D-glucose ⇌ CDP-3,6-dideoxy-D-mannose  (cytosol)
   Genes: WP_002415852.1 or HMPREF1334_RS18630

2. Glucose-1-Phosphate Thymidylyltransferase, EC 2.7.7.24
   dTTP + D-Glucose 1-phosphate + H+ → dTDP-glucose(2-) + Diphosphate  (cytosol)
   Genes: HMPREF1334_RS05820 or WP_002364387.1

3. DTDPglucose 4, 6-Dehydratase, EC 4.2.1.46
   dTDP-glucose(2-) → dTDP-4-dehydro-6-deoxy-alpha-D-glucose(2-) + H2O  (cytosol)
   Genes: WP_002359895.1 or HMPREF1334_RS05830 or HMPREF1334_RS05920 or WP_002383751.1

4. ADP:D-ribose-5-phosphate adenylyltransferase
   ADP + H+ + alpha-D-Ribose 5-phosphate ⇌ ADPribose + phosphate  (cytosol)
   Genes: WP_010715108.1 or HMPREF1334_RS12860

5. ATP:D-ribose-5-phosphate 1-phosphotransferase
   ATP + alpha-D-Ribose 5-phosphate ⇌ ADP + H+ + D-Ribose 1,5-bisphosphate  (cytosol)
   Genes: HMPREF1334_RS18365 or WP_002356618.1

Subsystem: Nucleotide sugar metabolism